Chloroalkane and chloroalkene degradation in Lacticaseibacillus rhamnosus
Subsystem of Lactobacillus rhamnosus strain 906_LRHA (Tjmoutinho/Lactobacillus), a genome-scale metabolic model of Lacticaseibacillus rhamnosus. It holds 3 reactions and 3 genes.
The model file names no subsystems; reactions are grouped by the subsystem or pathway that their identifiers have in BiGG, VMH, KEGG or MetaCyc, so a group may be only a fragment of its pathway.

reaction | equation | compartment | EC | gene rule | PMID
trans-3-Chloro-2-propene-1-ol:NAD+ oxidoreductase | NAD + trans-3-Chloro-2-propene-1-ol <=> NADH + H+ + 3-Chloroallyl aldehyde | cytosol | 1.1.1.1 | 47715__SBML_DOTrSBML_DOT__peg_._2742 or 47715__SBML_DOTrSBML_DOT__peg_._996 | -
cis-3-Chloro-2-propene-1-ol:NAD+ oxidoreductase | NAD + cis-3-Chloro-2-propene-1-ol <=> NADH + H+ + cis-3-Chloroallyl aldehyde | cytosol | 1.1.1.1 | 47715__SBML_DOTrSBML_DOT__peg_._2742 or 47715__SBML_DOTrSBML_DOT__peg_._996 | -
dichloromethane chloride-lyase (adding H2O; chloride-hydrolysing; formaldehyde-forming) | H2O + Dichloromethane <=> Formaldehyde + 2 H+ + 2 Cl- | cytosol | 4.5.1.3 | 47715__SBML_DOTrSBML_DOT__peg_._51 | -